Pyrimidine metabolism in Weissella hellenica
Subsystem of 46256.0 (lanl/friendlyNets), a genome-scale metabolic model of Weissella hellenica. It holds 54 reactions and 33 genes.
The model file names no subsystems; reactions are grouped by the subsystem or pathway that their identifiers have in BiGG, VMH, KEGG or MetaCyc, so a group may be only a fragment of its pathway.

- ATP + CMP + H+ ⇌ ADP + CDP in the cytosol. ATP:CMP phosphotransferase (EC 2.7.4.14, 2.7.4.25), encoded by WP_042493871.1.
- CDP + trdrd → H2O + dCDP + trdox in the cytosol. 2'-Deoxycytidine diphosphate:oxidized-thioredoxin 2'-oxidoreductase (EC 1.17.4.1), encoded by WP_042493269.1 and WP_081839311.1 and WP_042493267.1.
- dCMP + ATP + H+ ⇌ dCDP + ADP in the cytosol. ATP:dCMP phosphotransferase (EC 2.7.4.14, 2.7.4.25), encoded by WP_042493871.1.
- dCTP + Cytidine ⇌ CMP + H+ + dCDP in the cytosol. dCTP:cytidine 5'-phosphotransferase (EC 2.7.1.48), encoded by WP_042494195.1.
- Uridine + dCTP ⇌ H+ + UMP + dCDP in the cytosol. dCTP:uridine 5'-phosphotransferase (EC 2.7.1.48), encoded by WP_042494195.1.
- dATP + Uridine ⇌ dADP + H+ + UMP in the cytosol. dATP:uridine 5'-phosphotransferase (EC 2.7.1.48), encoded by WP_042494195.1.
- H2O + UMP → Phosphate + Uridine in the cytosol. Uridine 5'-monophosphate phosphohydrolase (EC 3.1.3.5), encoded by WP_042493111.1 or WP_147161694.1 or WP_137600514.1.
- Uridine + TTP → H+ + UMP + dTDP in the cytosol. dTTP:uridine 5'-phosphotransferase (EC 2.7.1.48), encoded by WP_042494195.1.
- dGTP + Uridine ⇌ H+ + UMP + dGDP in the cytosol. dGTP:uridine 5'-phosphotransferase (EC 2.7.1.48), encoded by WP_042494195.1.
- ATP + H+ + UMP ⇌ ADP + UDP in the cytosol. ATP:UMP phosphotransferase (EC 2.7.4.14, 2.7.4.22, 2.7.4.4), encoded by WP_042493832.1.
- Uridine + dUTP ⇌ H+ + UMP + dUDP in the cytosol. dUTP:uridine 5'-phosphotransferase (EC 2.7.1.48), encoded by WP_042494195.1.
- ITP + Uridine ⇌ H+ + IDP + UMP in the cytosol. ITP:uridine 5'-phosphotransferase (EC 2.7.1.48), encoded by WP_042494195.1.
- ITP + Cytidine ⇌ IDP + CMP + H+ in the cytosol. ITP:cytidine 5'-phosphotransferase (EC 2.7.1.48), encoded by WP_042494195.1.
- dUTP + Cytidine ⇌ dUDP + CMP + H+ in the cytosol. dUTP:cytidine 5'-phosphotransferase (EC 2.7.1.48), encoded by WP_042494195.1.
- ATP + H+ + dUMP ⇌ ADP + dUDP in the cytosol. ATP:dUMP phosphotransferase (EC 2.7.4.4, 2.7.4.9), encoded by WP_042491900.1.
- dGTP + Cytidine ⇌ CMP + H+ + dGDP in the cytosol. dGTP:cytidine 5'-phosphotransferase (EC 2.7.1.48), encoded by WP_042494195.1.
- ATP + H+ + dTMP ⇌ ADP + dTDP in the cytosol. ATP:dTMP phosphotransferase (EC 2.7.4.12, 2.7.4.13, 2.7.4.9), encoded by WP_042491900.1.
- ATP + dTDP → ADP + TTP in the cytosol. ATP:dTDP phosphotransferase (EC 2.7.4.6), no gene assigned.
- TTP + Cytidine → CMP + H+ + dTDP in the cytosol. dTTP:cytidine 5'-phosphotransferase (EC 2.7.1.48), encoded by WP_042494195.1.
- UTP + Uridine → UDP + H+ + UMP in the cytosol. UTP:uridine 5'-phosphotransferase (EC 2.7.1.48), encoded by WP_042494195.1.
- H2O + Uridine ⇌ Uracil + D-Ribose in the cytosol. Uridine ribohydrolase (EC 3.2.2.3, 3.2.2.8), encoded by WP_042492076.1.
- Uracil + PRPP → PPi + H+ + UMP in the cytosol. UMP:diphosphate phospho-alpha-D-ribosyltransferase (EC 2.4.2.9), encoded by WP_042492759.1 and WP_042491955.1.
- H2O + Cytidine ⇌ D-Ribose + Cytosine in the cytosol. Cytidine ribohydrolase (EC 3.2.2.3, 3.2.2.8), encoded by WP_042492076.1.
- Cytosine + H2O + H+ → Uracil + NH3 in the cytosol. Cytosine aminohydrolase (EC 3.5.4.1), encoded by WP_042493677.1.
- GTP + Uridine → GDP + H+ + UMP in the cytosol. GTP:uridine 5'-phosphotransferase (EC 2.7.1.48), encoded by WP_042494195.1.
- ATP + Uridine → ADP + H+ + UMP in the cytosol. ATP:uridine 5'-phosphotransferase (EC 2.7.1.48), encoded by WP_042494195.1.
- dATP + Cytidine ⇌ CMP + H+ + dADP in the cytosol. dATP:cytidine 5'-phosphotransferase (EC 2.7.1.48), encoded by WP_042494195.1.
- NADPH + H+ + trdox ⇌ NADP + trdrd in the cytosol. NADPH:oxidized-thioredoxin oxidoreductase (EC 1.6.4.5, 1.8.1.9), encoded by WP_042492938.1 or WP_042493713.1 or WP_006844822.1.
- UDP + trdrd → H2O + dUDP + trdox in the cytosol. 2'-Deoxyuridine 5'-diphosphate:oxidized-thioredoxin 2'-oxidoreductase (EC 1.17.4.1), encoded by WP_042493269.1 and WP_081839311.1 and WP_042493267.1.
- ATP + CDP → ADP + CTP in the cytosol. ATP:CDP phosphotransferase (EC 2.7.4.6), no gene assigned.
- H2O + dCMP → Deoxycytidine + Phosphate in the cytosol. 2'-Deoxycytidine 5'-monophosphate phosphohydrolase (EC 3.1.3.-, 3.1.3.5), encoded by WP_042493111.1 or WP_147161694.1 or WP_137600514.1 or WP_042494052.1.
- H2O + H+ + dCMP → dUMP + NH3 in the cytosol. dCMP aminohydrolase (EC 3.5.4.12), encoded by WP_042494521.1.
- H2O + dUMP → Phosphate + Deoxyuridine in the cytosol. 2'-Deoxyuridine 5'-monophosphate phosphohydrolase (EC 3.1.3.5), encoded by WP_042493111.1 or WP_147161694.1 or WP_137600514.1.
- Deoxyuridine + ATP → ADP + H+ + dUMP in the cytosol. ATP:deoxyuridine 5'-phosphotransferase (EC 2.7.1.21), encoded by WP_042491964.1.
- 5-10-Methylenetetrahydrofolate + dUMP → dTMP + Dihydrofolate in the cytosol. 5,10-Methylenetetrahydrofolate:dUMP C-methyltransferase (EC 2.1.1.45), encoded by WP_042494523.1.
- dTMP + H2O → Thymidine + Phosphate in the cytosol. Thymidylate 5'-phosphohydrolase (EC 3.1.3.35, 3.1.3.5), encoded by WP_042493111.1 or WP_147161694.1 or WP_137600514.1.
- ATP + Thymidine → ADP + H+ + dTMP in the cytosol. ATP:thymidine 5'-phosphotransferase (EC 2.7.1.21), encoded by WP_042491964.1.
- S-Dihydroorotate + H2O ⇌ N-Carbamoyl-L-aspartate + H+ in the cytosol. (S)-Dihydroorotate amidohydrolase (EC 3.5.2.3), encoded by WP_147161592.1.
- 2',3'-Cyclic CMP + H2O → 3'-CMP + H+ in the cytosol. 2',3'-Cyclic CMP 3'-nucleotidohydrolase (EC 3.1.4.16), encoded by WP_042494537.1.
- H2O + CMP → Phosphate + Cytidine in the cytosol. Cytidine-5'-monophosphate phosphohydrolase (EC 3.1.3.5, 3.1.3.91), encoded by WP_042493111.1 or WP_147161694.1 or WP_137600514.1.
- GTP + Cytidine → GDP + CMP + H+ in the cytosol. GTP:cytidine 5'-phosphotransferase (EC 2.7.1.-, 2.7.1.48), encoded by WP_042494195.1.
- ATP + Cytidine → ADP + CMP + H+ in the cytosol. ATP:cytidine 5'-phosphotransferase (EC 2.7.1.-, 2.7.1.213, 2.7.1.48), encoded by WP_042494195.1.
- UTP + Cytidine → UDP + CMP + H+ in the cytosol. UTP:cytidine 5'-phosphotransferase (EC 2.7.1.48), encoded by WP_042494195.1.
- 2',3'-Cyclic UMP + H2O → 3'-UMP + H+ in the cytosol. 2',3'-Cyclic UMP 3'-nucleotidohydrolase (EC 3.1.4.16), encoded by WP_042494537.1.
- 5-Methylcytosine + H2O + H+ → Thymine + NH3 in the cytosol. 5-Methylcytosine aminohydrolase (EC 3.5.4.1), encoded by WP_042493677.1.
- H2O + 2 ATP + L-Glutamine + H2CO3 → 2 ADP + Phosphate + L-Glutamate + 2 H+ + Carbamoylphosphate in the cytosol. hydrogen-carbonate:L-glutamine amido-ligase (ADP-forming, carbamate-phosphorylating) (EC 6.3.5.5), encoded by (WP_042491823.1 or WP_147161733.1) and (WP_042491825.1 or WP_042492760.1).
- L-Aspartate + Carbamoylphosphate → Phosphate + H+ + N-Carbamoyl-L-aspartate in the cytosol. Carbamoyl-phosphate:L-aspartate carbamoyltransferase (EC 2.1.3.2), encoded by WP_042491827.1.
- NAD + S-Dihydroorotate ⇌ NADH + H+ + Orotate in the cytosol. (S)-dihydroorotate:NAD+ oxidoreductase (EC 1.3.1.14, 1.3.3.2), encoded by WP_042491822.1.
- Orotate + PRPP → PPi + H+ + Orotidylic acid in the cytosol. Orotidine-5'-phosphate:diphosphate phospho-alpha-D-ribosyl-transferase (EC 2.4.2.10), encoded by WP_042491818.1.
- Orotidylic acid + H+ → UMP + CO2 in the cytosol. orotidine-5'-phosphate carboxy-lyase (UMP-forming) (EC 4.1.1.23), encoded by WP_042491820.1.
- H2O + dUTP → PPi + 2 H+ + dUMP in the cytosol. dUTP nucleotidohydrolase (EC 3.6.1.19, 3.6.1.23), encoded by WP_137600426.1.
- ATP + UDP → ADP + UTP in the cytosol. ATP:UDP phosphotransferase (EC 2.7.4.6), no gene assigned.
- H2O + ATP + L-Glutamine + UTP → ADP + Phosphate + L-Glutamate + CTP + 2 H+ in the cytosol. UTP:L-glutamine amido-ligase (ADP-forming) (EC 6.3.4.2), encoded by WP_042492977.1.
- ATP + NH3 + UTP → ADP + Phosphate + CTP + 2 H+ in the cytosol. UTP:ammonia ligase(ADP-forming) (EC 6.3.4.2), encoded by WP_042492977.1.

Genes: WP_042493871.1, WP_042494195.1, WP_042493111.1, WP_147161694.1, WP_137600514.1, WP_042494052.1, WP_042491820.1, WP_042493677.1, WP_042494521.1, WP_042491818.1, WP_147161592.1, WP_042494537.1, WP_042491964.1, WP_042492759.1, WP_042491955.1, WP_042492076.1, WP_042492977.1, WP_042491827.1, WP_042491823.1, WP_147161733.1, WP_042491825.1, WP_042492760.1, WP_042491822.1, WP_042491900.1, WP_042493269.1, WP_081839311.1, WP_042493267.1, WP_042493832.1, WP_137600426.1, WP_042492938.1, WP_042493713.1, WP_006844822.1, WP_042494523.1